Pathway: Streptomycin biosynthesis - Rickettsia typhi TH1527
KEGG pathway rtt00521
Organism: Rickettsia typhi TH1527 (Prokaryotes > Bacteria > Alphaproteobacteria > Rickettsia)
The steps and any description are KEGG's general ones. This genome's genes are matched to them by orthology.
Class: Metabolism > Biosynthesis of other secondary metabolites

Streptomycin is an aminocyclitol-aminoglycoside antibiotic produced by Streptomyces griseus. Streptomycin consists of aminocyclitol (streptidine), 6-deoxyhexose (streptose), and N-methyl-L-glucosamine moieties, which are formed by independent biosynthetic pathways. All of the moieties are derived from D-glucose. The streptidine moiety is synthesized via myo-inositol, which is then oxidized at C-1 and transaminated to give scyllo-inosamine. After phosphorylation, the compound is transamidinated by arginine. The same procedure is repeated at the C-3 position. The streptose moiety is made from D-glucose via a dTDP-glucose pathway. The exact biosynthetic route for the N-methyl-L-glucosamine moiety is unknown, though the biosynthetic gene cluster have been proposed.

Reactions:
- dTDP-4-dehydro-beta-L-rhamnose => dTDP-L-rhamnose. dTDP-L-rhamnose + NADP+ <=> dTDP-4-dehydro-beta-L-rhamnose + NADPH + H+ (R02777, EC 1.1.1.133). Catalysed by dTDP-4-dehydrorhamnose reductase: RTTH1527_01570.
- 1D-myo-Inositol 3-phosphate => myo-Inositol. 1D-myo-Inositol 3-phosphate + H2O <=> myo-Inositol + Orthophosphate (R01187, EC 3.1.3.25). Catalysed by myo-inositol-1(or 4)-monophosphatase: RTTH1527_01120.
